Steroid biosynthesis in Ligilactobacillus salivarius
Subsystem of Lactobacillus salivarius strain KLW003 (Tjmoutinho/Lactobacillus), a genome-scale metabolic model of Ligilactobacillus salivarius. It holds 3 reactions and 1 gene.
The model file names no subsystems; reactions are grouped by the subsystem or pathway that their identifiers have in BiGG, VMH, KEGG or MetaCyc, so a group may be only a fragment of its pathway.

- S-Adenosyl-L-methionine + Cycloartenol <-> S-Adenosyl-homocysteine + H+ + 24-Methylenecycloartanol in the cytosol. rxn07312 (EC 2.1.1.41), encoded by 1624__SBML_DOT^SBML_DOT__peg_._2450.
- S-Adenosyl-L-methionine + Zymosterol <-> S-Adenosyl-homocysteine + H+ + Fecosterol in the cytosol. S-Adenosyl-L-methionine:zymosterol C-methyltransferase (EC 2.1.1.41), encoded by 1624__SBML_DOT^SBML_DOT__peg_._2450.
- Lanosterol -> Squalene 2,3-oxide in the cytosol. (S)-2,3-Epoxysqualene mutase (cyclizing, lanosterol-forming) (EC 5.4.99.7), no gene assigned.